AGORA 1.03 Bacillus cereus AH187 (F4810/72): genome-scale metabolic model of Bacillus cereus AH187 (F4810/72)
AGORA reconstructs the metabolism of human gut microbes semi-automatically (Magnusdottir et al. 2017, PMID 27893703).

The model has 1573 reactions, 1265 metabolites and 1122 genes. Metabolites by compartment: cytosol 1095, extracellular space 170.

Subsystems (reactions, genes):
- Exchange/demand reaction: 193, 126
- Transport, extracellular: 192, 198
- Glycerophospholipid metabolism: 191, 36
- Fatty acid synthesis: 136, 27
- Cell wall biosynthesis: 74, 45
- Nucleotide interconversion: 73, 45
- Valine, leucine, and isoleucine metabolism: 41, 38
- Arginine and proline metabolism: 34, 46
- Glycolysis/gluconeogenesis: 34, 39
- Methionine and cysteine metabolism: 29, 26
- Citric acid cycle: 27, 21
- Pyrimidine synthesis: 25, 20
- Folate metabolism: 23, 18
- Glycine, serine, alanine, and threonine metabolism: 22, 31
- Pentose phosphate pathway: 22, 24
- Ubiquinone and other terpenoid-quinone biosynthesis: 19, 11
- Pyruvate metabolism: 18, 25
- Peptide metabolism: 18, 7
- Starch and sucrose metabolism: 18, 7
- Histidine metabolism: 18, 21
- Reactions with no subsystem: 18, 46
- NAD metabolism: 16, 17
- Terpenoid backbone biosynthesis: 15, 10
- Tryptophan metabolism: 14, 19
- Phenylalanine metabolism: 14, 16
- Butanoate metabolism: 13, 19
- Thiamine metabolism: 13, 12
- Pyrimidine catabolism: 13, 11
- Vitamin B12 metabolism: 12, 8
- Purine synthesis: 12, 12
- Vitamin B2 metabolism: 12, 12
- Glyoxylate and dicarboxylate metabolism: 11, 15
- Glutamate metabolism: 11, 11
- Aminosugar metabolism: 11, 21
- Alanine and aspartate metabolism: 11, 33
- CoA synthesis: 10, 13
- Heme synthesis: 10, 13
- Purine catabolism: 9, 15
- Propanoate metabolism: 9, 16
- Fatty acid oxidation: 9, 10
- Lysine metabolism: 9, 9
- Fructose and mannose metabolism: 9, 8
- Urea cycle: 7, 8
- Biotin metabolism: 6, 8
- Oxidative phosphorylation: 6, 8
- Unassigned: 6, 7
- Sulfur metabolism: 5, 7
- Galactose metabolism: 5, 17
- Naphthalene degradation: 5, 5
- Vitamin B6 metabolism: 4, 5
- Pentose and glucuronate interconversions: 4, 7
- Nucleotide salvage pathway: 4, 5
- Tetrahydrobiopterin metabolism: 4, 4
- Cholesterol metabolism: 4, 4
- Plant polysaccharide degradation: 4, 1
- Nitrogen metabolism: 4, 6
- beta-Alanine metabolism: 3, 4
- Glutathione metabolism: 3, 9
- Inositol phosphate metabolism: 3, 1
- Tyrosine metabolism: 3, 3
- ROS detoxification: 3, 15
- Polycyclic aromatic hydrocarbon degradation: 2, 2
- Benzoate degradation: 2, 3
- Aminobenzoate degradation: 2, 3
- Nucleotide sugar metabolism: 2, 3
- tRNA Charging: 2, 2
- Lipopolysaccharide biosynthesis: 2, 2
- Ascorbate and aldarate metabolism: 2, 1
- Biosynthesis of siderophore group nonribosomal peptides: 2, 7
- Phosphonate and phosphinate metabolism: 1, 1
- Miscellaneous: 1, 2
- Squalene and cholesterol synthesis: 1, 1
- Aminophosphonate metabolism: 1, 1
- Lipoate metabolism: 1, 2
- Others: 1, 1

Biomass reaction biomass205: 0.0079397 10-Formyltetrahydrofolate + 0.0079397 2-Demethylmenaquinone 8 + 0.0079397 5-Methyltetrahydrofolate + 0.0079397 acyl carrier protein + 0.0018061 Peptidoglycan polymer (n subunits) + 0.0079397 Adenosylcobalamin + 0.0018061 Anteisoheptadecanoyllipoteichoic acid (n=24), linked, unsubstituted + 0.0018061 Anteisoheptadecanoyllipoteichoic acid (n=24), linked, N-acetyl-D-glucosamine + 0.0018061 Anteisoheptadecanoyllipoteichoic acid (n=24), linked, D-alanine substituted + 0.0018061 Anteisoheptadecanoyllipoteichoic acid (n=24), linked, glucose substituted + 0.26756 L-alanine + 0.0079397 S-Adenosyl-L-methionine + 0.1934 L-argininium(1+) + 0.14833 L-asparagine + 0.14833 L-aspartate(1-) + 41.2914 ATP + 0.0079397 calcium(2+) + 0.0079397 Chloride + 0.0085871 cardiolipin (tetraoctadecanoyl, n-C18:0) + 0.0085871 cardiolipin (14-methyl-hexadecanoyl, anteiso-C17) + 0.0085871 cardiolipin (15-methyl-hexadecanoyl, iso-C17) + 0.0079397 Coenzyme A + 0.0079397 Co2+ + 0.026124 CTP + 0.0079397 Cu2+ + 0.056954 L-cysteine + 0.013437 dATP + 0.013437 dCTP + 0.013437 dGTP + DNA replication + 0.013437 dTTP + 0.0079397 Flavin adenine dinucleotide oxidized + 0.0079397 Fe2+ + 0.0079397 Fe3+ + 0.26101 L-glutamine + 0.26101 L-glutamate(1-) + 0.40933 Glycine + 0.0018061 glycerol teichoic acid (n=45), linked, unsubstituted + 0.0018061 glycerol teichoic acid (n=45), linked, D-ala substituted + 0.0018061 glycerol teichoic acid (n=45), linked, glucose substituted + 0.0079397 Reduced glutathione + 0.042403 GTP + 37.16 Water + 0.081948 L-histidine + 0.0018061 Isoheptadecanoyllipoteichoic acid (n=24), linked, unsubstituted + 0.0018061 Isoheptadecanoyllipoteichoic acid (n=24), linked, N-acetyl-D-glucosamine + 0.0018061 Isoheptadecanoyllipoteichoic acid (n=24), linked, D-alanine substituted + 0.0018061 Isoheptadecanoyllipoteichoic acid (n=24), linked, glucose substituted + 0.27043 L-isoleucine + 0.0079397 potassium + 0.34746 L-leucine + 0.3237 L-lysinium(1+) + 0.1135 L-methionine + 0.0079397 magnesium + 0.0079397 Mn2+ + 0.0079397 Menaquinone 8 + 0.0079397 Nicotinamide adenine dinucleotide + 0.0079397 Nicotinamide adenine dinucleotide phosphate + 0.0085871 phosphatidylethanolamine (dioctadecanoyl, n-C18:0) + 0.0085871 Phosphatidylethanolamine (14-methyl-hexadecanoyl, anteiso-C17) + 0.0085871 Phosphatidylethanolamine (15-methyl-hexadecanoyl, iso-C17) + 0.0085871 Phosphatidylglycerol (dioctadecanoyl, n-C18:0) + 0.0085871 Phosphatidylglycerol (14-methyl-hexadecanoyl, anteiso-C17) + 0.0085871 Phosphatidylglycerol (15-methyl-hexadecanoyl, iso-C17) + 0.17619 L-phenylalanine + 0.0079397 Protoheme + 0.16103 L-proline + Protein biosynthesis + 0.0079397 Putrescine + 0.0079397 Pyridoxal 5-phosphate + 0.0079397 Ubiquinone-8 + 0.0079397 Riboflavin + RNA transcription + 0.21675 L-serine + 0.0079397 Siroheme + 0.0079397 sulfate + 0.0079397 Spermidine + 0.0018061 Stearoyllipoteichoic acid (n=24), linked, unsubstituted + 0.0018061 Stearoyllipoteichoic acid (n=24), linked, N-acetyl-D-glucosamine + 0.0018061 Stearoyllipoteichoic acid (n=24), linked, D-alanine substituted + 0.0018061 Stearoyllipoteichoic acid (n=24), linked, glucose substituted + 0.0018061 minor teichoic acid (acetylgalactosamine glucose phosphate, n=30) + 0.0079397 5,6,7,8-Tetrahydrofolate + 0.0079397 Thiamine diphosphate + 0.18684 L-threonine + 0.054496 L-tryptophan + 0.11104 L-tyrosine + 0.0018061 Undecaprenyl diphosphate + 0.028225 UTP + 0.30772 L-valine + 0.0079397 Zinc => 0.0072242 Peptidoglycan polymer (n-1 subunits) + 41.257 ADP + 0.0079397 apoprotein + Produced biomass + 0.0079397 Cobinamide + 0.0079397 5,6-Dimethylbenzimidazole + 41.257 proton + 41.2491 hydrogenphosphate + 0.18489 Diphosphate